Carbon fixation pathways in prokaryotes in Caldisericum exile (strain DSM 21853 / NBRC 104410 / AZM16c01)
Subsystem of Path2Models BMID000000141653, a genome-scale metabolic model of Caldisericum exile (strain DSM 21853 / NBRC 104410 / AZM16c01). It holds 15 reactions and 39 genes.
The model assigns no subsystems; reactions are grouped by the KEGG pathway of their KEGG reaction, so a group may be only a fragment of its pathway. Arrows are two-way because the pipeline did not curate directions.

1. Succinate:CoA ligase (ADP-forming) (MNXR4958_i), EC 6.2.1.4, 6.2.1.5
   ADP + phosphate + succinyl-CoA(5-) <=> CoA + succinate(2-) + ATP  (intracellular)
   Genes: CSE_10190 or CSE_10200

2. succinyl-CoA:malate CoA-transferase (MNXR14596_i), EC 2.8.3.-
   succinyl-CoA(5-) + (S)-malate <=> (S)-malyl-CoA + succinate(2-)  (intracellular)
   Genes: CSE_10190 or CSE_10200

3. Acetyl-CoA:carbon-dioxide ligase (ADP-forming) (MNXR358_i), EC 6.4.1.2
   H(+) + malonyl-CoA(5-) + ADP + phosphate <=> acetyl-CoA(4-) + ATP + bicarbonate  (intracellular)
   Genes: CSE_14940 or CSE_14950 or CSE_14960 or CSE_14970

4. Pyruvate:carbon-dioxide ligase (ADP-forming) (MNXR4112_i), EC 6.4.1.1
   pyruvate + ATP + bicarbonate <=> H(+) + oxaloacetate + ADP + phosphate  (intracellular)
   Genes: CSE_10380

5. phosphate:oxaloacetate carboxy-lyase (adding phosphate;phosphoenolpyruvate-forming) (MNXR4381_i), EC 4.1.1.31
   H(+) + oxaloacetate + phosphate <=> CO(2) + H2O + phosphoenolpyruvate  (intracellular)
   Genes: CSE_13800 or CSE_06720

6. pyruvate:ferredoxin 2-oxidoreductase (CoA-acetylating) (MNXR56605_i), EC 1.2.7.-, 1.2.7.1
   H(+) + CO(2) + reduced ferredoxin + acetyl-CoA(4-) <=> CoA + oxidized ferredoxin + pyruvate  (intracellular)
   Genes: CSE_06840 or CSE_06850 or CSE_06860 or CSE_06870 or CSE_01730 or CSE_01740 or CSE_01750 or CSE_03960

7. 2-oxoglutarate:ferredoxin oxidoreductase (decarboxylating) (MNXR3972_i), EC 1.2.7.3
   2 H(+) + CO(2) + 2 reduced ferredoxin + succinyl-CoA(5-) <=> CoA + 2 oxidized ferredoxin + 2-oxoglutarate  (intracellular)
   Genes: CSE_01850 or CSE_01860 or CSE_02120 or CSE_02130 or CSE_02140 or CSE_02150 or CSE_10150 or CSE_10160 or CSE_10170 or CSE_10180 or CSE_15790 or CSE_15800 or CSE_03960

8. carbon-monoxide,water:ferredoxin oxidoreductase (MNXR8397_i), EC 1.2.7.4
   CO(2) + reduced ferredoxin <=> oxidized ferredoxin + H2O + carbon monoxide(1+)  (intracellular)
   Genes: CSE_02240 or CSE_06770 or CSE_07180 or CSE_07190

9. ATP:pyruvate,phosphate phosphotransferase (MNXR4389_i), EC 2.7.9.1
   pyruvate + ATP + phosphate <=> H(+) + diphosphate(3-) + AMP + phosphoenolpyruvate  (intracellular)
   Genes: CSE_08340

10. ATP:pyruvate,water phosphotransferase (MNXR4414_i), EC 2.7.9.2
   H2O + pyruvate + ATP <=> 2 H(+) + AMP + phosphoenolpyruvate + phosphate  (intracellular)
   Genes: CSE_06940

11. formate:NADP+ oxidoreductase (MNXR6148_i), EC 1.2.1.2, 1.2.1.43
   formate + NADP(+) <=> CO(2) + NADPH  (intracellular)
   Genes: CSE_11930

12. ATP:acetate phosphotransferase (MNXR390_i), EC 2.7.2.1, 2.7.2.15
   acetyl phosphate(2-) + ADP <=> acetate + ATP  (intracellular)
   Genes: CSE_03950

13. 5,10-methylenetetrahydrofolate:NADP+ oxidoreductase (MNXR3642_i), EC 1.5.1.5
   (6R)-5,10-methylenetetrahydrofolate + NADP(+) <=> (6R)-5,10-methenyltetrahydrofolate + NADPH  (intracellular)
   Genes: CSE_05530

14. 5,10-Methenyltetrahydrofolate 5-hydrolase (decyclizing) (MNXR3641_i), EC 3.5.4.9, 6.3.4.3
   H2O + (6R)-5,10-methenyltetrahydrofolate <=> H(+) + 10-formyltetrahydrofolate(2-)  (intracellular)
   Genes: CSE_05530

15. Formate:tetrahydrofolate ligase (ADP-forming) (MNXR2319_i), EC 3.5.4.9, 6.3.4.3
   ATP + formate + (6S)-5,6,7,8-tetrahydrofolate <=> 10-formyltetrahydrofolate(2-) + ADP + phosphate  (intracellular)
   Genes: CSE_12860